One subsystem of 1496.5622.PATRIC.KEGGprot.bhi (csbl/cdifficile_diet_interactions), a genome-scale metabolic model of an organism or community that the file does not name: 4 reactions and 4 genes.
The model file names no subsystems; reactions are grouped by the subsystem or pathway that their identifiers have in BiGG, VMH, KEGG or MetaCyc, so a group may be only a fragment of its pathway.
Identifiers like psyt:DSAG12_01122 are KEGG genes, often of other species, which seem to stand in for this genome's matching genes.

1. Propanoyl-Coa:(Acceptor) 2,3-Oxidoreductase, EC 1.3.99.3
   Acrylyl-CoA + FADH2 => FAD + Propionyl-CoA  (cytosol)
   Genes: psyt:DSAG12_01122

2. 3-aminopropanal:NAD+ oxidoreductase, EC 1.2.1.-, 1.2.1.19, 1.2.1.3
   3-Aminopropanal + H2O + NAD <=> NADH + 2 H+ + beta-Alanine  (cytosol)
   Genes: cdc:CD196_2070

3. Pantoate:Beta-Alanine Ligase (Amp-Forming), EC 6.3.2.1
   beta-Alanine + ATP + Pantoate => PAN + PPi + AMP + 2 H+  (cytosol)
   Genes: cdf:CD630_15120

4. 3-Aminopropanoate:2-oxoglutarate aminotransferase, EC 2.6.1.19, 2.6.1.55
   2-Oxoglutarate + beta-Alanine <=> L-Glutamate + 3-Oxopropanoate  (cytosol)
   Genes: cdf:CD630_21580

Genes: cdf:CD630_15120, psyt:DSAG12_01122, cdf:CD630_21580, cdc:CD196_2070

Subsystem: beta-Alanine metabolism